Path2Models BMID000000142513: Geraniol degradation
Organism: Acinetobacter baumannii MDR-TJ
12 reactions and 11 genes.
The model assigns no subsystems; reactions are grouped by the KEGG pathway of their KEGG reaction, so a group may be only a fragment of its pathway. Arrows are two-way because the pipeline did not curate directions.

reaction | equation | compartment | EC | gene rule | PMID
MNXR59486_i: Geranoyl-CoA:carbon-dioxide ligase (ADP-forming) | 2 H(+) + 3-(4-methylpent-3-en-1-yl)pent-2-enedioyl-CoA + ADP + phosphate ⇌ ATP + bicarbonate + Geranoyl-CoA | intracellular | 6.4.1.5 | ABTJ_00491 or ABTJ_00494 | -
MNXR60652_i: R08089 | AH2 + Geranoyl-CoA ⇌ citronellyll-CoA + an oxidized electron acceptor | intracellular | 1.3.99.- | ABTJ_00492 | -
MNXR17828_i: citronellyl-CoA ligase | diphosphate(3-) + AMP + citronellyll-CoA ⇌ CoA + ATP + citronellate | intracellular | 6.2.1.- | ABTJ_03376 | -
MNXR17827_i: R08087 | H2O + (R)-(+)-citronellal + NAD(+) ⇌ H(+) + H(+) + NADH(2-) + citronellate | intracellular | 1.2.1.- | ABTJ_00490 | -
MNXR17835_i: R08096 | H2O + (S)-(-)-citronellal + NAD(+) ⇌ H(+) + H(+) + NADH(2-) + citronellate | intracellular | 1.2.1.- | ABTJ_00490 | -
MNXR17833_i: 3-hydroxy-5-methylhex-4-enoyl-CoA:NAD+ oxidoreductase | H(+) + NADH(2-) + 5-methyl-3-oxo-4-hexenoyl-CoA ⇌ 3-hydroxy-5-methylhex-4-enoyl-CoA + NAD(+) | intracellular | 1.1.1.35 | ABTJ_00604 or ABTJ_03469 | -
MNXR17832_i: 3-hydroxy-5-methylhex-4-enoyl-CoA hydro-lyase | H2O + (2E)-5-methylhexa-2,4-dienoyl-CoA ⇌ 3-hydroxy-5-methylhex-4-enoyl-CoA | intracellular | 4.2.1.-, 4.2.1.17 | ABTJ_00604 or ABTJ_02366 or ABTJ_03469 or ABTJ_03704 | -
MNXR61377_i: alcohol dehydrogenase [NAD(P)+] | (R)-(+)-citronellol + NAD(+) ⇌ H(+) + NADH(2-) + (R)-(+)-citronellal | intracellular | 1.1.1.- | ABTJ_00490 | -
MNXR17824_i: R08084 | H(+) + (R)-(+)-citronellal + NADPH ⇌ NADP(+) + (R)-(+)-citronellol | intracellular | 1.1.1.183 | ABTJ_00490 | -
MNXR61378_i: alcohol dehydrogenase [NAD(P)+] | H(+) + NADH(2-) + (S)-(-)-citronellal ⇌ NAD(+) + (S)-(-)-citronellol | intracellular | 1.1.1.- | ABTJ_00490 | -
MNXR7645_i: 3-(4-methylpent-3-en-1-yl)-pent-2-enedioyl-CoA hydro-lyase | H2O + 3-(4-methylpent-3-en-1-yl)pent-2-enedioyl-CoA ⇌ 3-hydroxy-3-(4-methylpent-3-en-1-yl)glutaryl-CoA(5-) | intracellular | 4.2.1.57 | ABTJ_00493 | -
MNXR56735_i: 3-hydroxy-3-(4-methylpent-3-en-1-yl)glutaryl-CoA acetate-lyase (7-methyl-3-oxooct-6-enoyl-CoA-forming) | 4 H(+) + acetate + 7-methyl-3-oxooct-6-enoyl-CoA OK ⇌ 4 H(+) + 3-hydroxy-3-(4-methylpent-3-en-1-yl)glutaryl-CoA(5-) | intracellular | 4.1.3.26, 4.1.3.4 | ABTJ_02305 | -

Genes: ABTJ_00604, ABTJ_03469, ABTJ_00491, ABTJ_00494, ABTJ_00493, ABTJ_02366, ABTJ_03704, ABTJ_00492, ABTJ_03376, ABTJ_00490, ABTJ_02305